Beta-alanine metabolism in Escherichia coli KTE216
Subsystem of AGORA2 Escherichia coli KTE216, a genome-scale metabolic model of Escherichia coli KTE216, version 2.01. It holds 8 reactions and 19 genes.

1. Aminobutyraldehyde Dehydrogenase (ABUTD), EC 1.2.1.-, 1.2.1.19, 1.2.1.3
   4-Aminobutanal + Water + Nicotinamide adenine dinucleotide -> 4-Aminobutanoate + 2 proton + Nicotinamide adenine dinucleotide - reduced  (cytosol)
   Genes: (WP_000115931.1 or WP_000183978.1 or WP_001075677.1 or WP_000153502.1) or A177_RS09720 or (A177_RS23660 or WP_001289165.1 or WP_000799949.1) or A177_RS09830

2. 4-Aminobutyraldehyde:nad[c]+ oxidoreductase (ABUTR), EC 1.2.1.3
   4-Aminobutanal + Water + Nicotinamide adenine dinucleotide phosphate <-> 4-Aminobutanoate + 2 proton + Nicotinamide adenine dinucleotide phosphate - reduced  (cytosol)
   Genes: WP_000115931.1 or WP_000183978.1 or WP_001075677.1 or WP_000153502.1

3. Aspartate 1-Decarboxylase (ASP1DC), EC 4.1.1.11, 4.1.1.15
   L-aspartate + proton -> beta-alanine + Carbon dioxide  (cytosol)
   Genes: 1181762.3.561.peg

4. beta-Alanyl-N(pai)-methyl-L-histidine hydrolase (BAMHH)
   Anserine + Water <-> 3-Methylhistidine + beta-alanine  (cytosol)
   Genes: WP_000444561.1

5. N-(D-1-carboxyethyl)-beta-alanine:NAD+ oxidoreductase(beta-alanine-forming) (CEBALAOR)
   beta-Alanopine + Water + Nicotinamide adenine dinucleotide <-> beta-alanine + proton + Nicotinamide adenine dinucleotide - reduced + Pyruvate  (cytosol)
   Genes: WP_000624375.1 or A177_RS17135 or A177_RS11345

6. N-Acetyl-beta-alanine amidohydrolase (NABALAAH)
   Water + N-Acetyl-beta-alanine <-> Acetate + beta-alanine  (cytosol)
   Genes: A177_RS14370 or WP_001296436.1 or WP_000271154.1

7. beta-Alanyl-CoA cmmonia-lyase (BACOAAL)
   beta-Alanyl-CoA <-> proton + Ammonium + acryloyl-CoA(4-)  (cytosol)
   Genes: A177_RS20855 or WP_001230098.1

8. Beta-Aminopropion Aldehyde:NAD+ Oxidoreductase (BAMPPALDOX)
   beta-Aminopropion aldehyde + Water + Nicotinamide adenine dinucleotide -> beta-alanine + 2 proton + Nicotinamide adenine dinucleotide - reduced  (cytosol)
   Genes: (WP_000115931.1 or WP_000183978.1 or WP_001075677.1 or WP_000153502.1) or A177_RS09830